AGORA 1.03 Staphylococcus hominis subsp. hominis C80: Nucleotide salvage pathway
Organism: Staphylococcus hominis subsp. hominis C80
4 reactions and 4 genes.

- Adenine + 5-Phospho-alpha-D-ribose 1-diphosphate -> AMP + Diphosphate in the cytosol. Adenine Phosphoribosyltransferase (EC 2.4.2.7, 2.4.2.8), encoded by g.1455.peg.448.
- Guanine + 5-Phospho-alpha-D-ribose 1-diphosphate -> GMP + Diphosphate in the cytosol. Guanine Phosphoribosyltransferase (EC 2.4.2.22, 2.4.2.7, 2.4.2.8), encoded by g.1455.peg.1451.
- Hypoxanthine + 5-Phospho-alpha-D-ribose 1-diphosphate -> IMP + Diphosphate in the cytosol. Hypoxanthine Phosphoribosyltransferase (Hypoxanthine) (EC 2.4.2.8), encoded by g.1455.peg.1451.
- 5-Phospho-alpha-D-ribose 1-diphosphate + uracil -> Diphosphate + UMP in the cytosol. uracil phosphoribosyltransferase (EC 2.4.2.9), encoded by g.1455.peg.279 and (g.1455.peg.279 or g.1455.peg.2104).

Genes: g.1455.peg.448, g.1455.peg.1451, g.1455.peg.279, g.1455.peg.2104